# De Novo Triacylglycerol Biosynthesis TG(10:0/8:0/21:0) (SMP0158596)

Organism: Bos taurus
Category: Metabolite Pathway / Metabolic
Propagated by homology from SMP0026743

## Description
A triglyceride (TG, triacylglycerol, TAG, or triacylglyceride) is an ester derived from glycerol and three fatty acids. Triglycerides are the main constituents of body fat in humans and other animals, as well as vegetable fat. They are also present in the blood to enable the bidirectional transference of adipose fat and blood glucose from the liver, and are a major component of human skin oils. (Wikipedia) De novo biosynthesis of triglycerides is also known as the phosphatidic acid pathway, and it is mainly associated with the liver and adipose tissue. All membrane-localized enzymes are coloured dark green in the image. First, dihydroxyacetone phosphate (or glycerone phosphate) from glycolysis is used by the cytosolic enzyme glycerol-3-phosphate dehydrogenase [NAD(+)] to synthesize sn-glycerol 3-phosphate. Second, the mitochondrial outer membrane enzyme glycerol-3-phosphate acyltransferase esterifies an acyl-group to the sn-1 position of sn-glycerol 3-phosphate to form 1-acyl-sn-glycerol 3-phosphate (lysophosphatidic acid or LPA). The next three steps are localized to the endoplasmic reticulum membrane. The enzyme 1-acyl-sn-glycerol-3-phosphate acyltransferase converts LPA into phosphatidic acid (1,2-diacyl-sn-glycerol 3-phosphate) by esterifying an acyl-group to the sn-2 position of the glycerol backbone. Next, magnesium-dependent phosphatidate phosphatase catalyzes the conversion of phosphatidic acid into diacylglycerol. Last, the enzyme diacylglycerol O-acyltransferase synthesizes triacylglycerol from diacylglycerol and a fatty acyl-CoA.

## References
PMID 16305752, PMID 16276094, PMID 11860120, PMID 19393038, PMID 11827942, PMID 12077321